Pathway: 2-Oxocarboxylic acid metabolism - Sphingobacterium oryzagri
KEGG pathway sop01210
Organism: Sphingobacterium oryzagri (Prokaryotes > Bacteria > Bacteroidota > Sphingobacterium)
Derived from the reference map by orthology, which does not show that the pathway is active here.
Only part of this genome's gene assignments is listed here.
Class: Pathway map

## Valine/isoleucine biosynthesis, pyruvate => valine / 2-oxobutanoate => isoleucine (module M00019, complete in this genome)
Step 1: Pyruvate => (S)-2-Acetolactate. (S)-2-Acetolactate + CO2 <=> 2 Pyruvate (R00226, EC 2.2.1.6). Catalysed by acetolactate synthase I/II/III large subunit: ilvB (PQ465_01435); acetolactate synthase I/III small subunit: ilvN (PQ465_01425).
Step 2: (S)-2-Acetolactate <=> 3-Hydroxy-3-methyl-2-oxobutanoic acid (R05071, EC 1.1.1.86). Catalysed by ketol-acid reductoisomerase: ilvC (PQ465_01415).
Step 3: 3-Hydroxy-3-methyl-2-oxobutanoic acid => (R)-2,3-Dihydroxy-3-methylbutanoate. (R)-2,3-Dihydroxy-3-methylbutanoate + NADP+ <=> 3-Hydroxy-3-methyl-2-oxobutanoic acid + NADPH + H+ (R04440, EC 1.1.1.86). Catalysed by ketol-acid reductoisomerase: ilvC.
  Alternative to steps 2-3: (S)-2-Acetolactate => (R)-2,3-Dihydroxy-3-methylbutanoate. (R)-2,3-Dihydroxy-3-methylbutanoate + NADP+ <=> (S)-2-Acetolactate + NADPH + H+ (R04439, EC 1.1.1.86). Catalysed by ketol-acid reductoisomerase: ilvC.
Step 4: (R)-2,3-Dihydroxy-3-methylbutanoate => 3-Methyl-2-oxobutanoic acid. (R)-2,3-Dihydroxy-3-methylbutanoate <=> 3-Methyl-2-oxobutanoic acid + H2O (R04441, EC 4.2.1.9). Catalysed by dihydroxy-acid dehydratase: ilvD (PQ465_01440).
Step 5: 3-Methyl-2-oxobutanoic acid <=> L-Valine. Reaction R01214.
Step 6: New starting compound: 2-Oxobutanoate => (S)-2-Aceto-2-hydroxybutanoate. Pyruvate + 2-Oxobutanoate <=> (S)-2-Aceto-2-hydroxybutanoate + CO2 (R08648, EC 2.2.1.6). Catalysed by acetolactate synthase I/II/III large subunit: ilvB; acetolactate synthase I/III small subunit: ilvN.
Step 7: (S)-2-Aceto-2-hydroxybutanoate <=> (R)-3-Hydroxy-3-methyl-2-oxopentanoate (R05069, EC 1.1.1.86). Catalysed by ketol-acid reductoisomerase: ilvC.
Step 8: (R)-3-Hydroxy-3-methyl-2-oxopentanoate => (R)-2,3-Dihydroxy-3-methylpentanoate. (R)-2,3-Dihydroxy-3-methylpentanoate + NADP+ <=> (R)-3-Hydroxy-3-methyl-2-oxopentanoate + NADPH + H+ (R05068, EC 1.1.1.86). Catalysed by ketol-acid reductoisomerase: ilvC.
Step 9: (R)-2,3-Dihydroxy-3-methylpentanoate => (S)-3-Methyl-2-oxopentanoic acid. (R)-2,3-Dihydroxy-3-methylpentanoate <=> (S)-3-Methyl-2-oxopentanoic acid + H2O (R05070, EC 4.2.1.9). Catalysed by dihydroxy-acid dehydratase: ilvD.
Step 10: (S)-3-Methyl-2-oxopentanoic acid <=> L-Isoleucine. Reaction R02199.

## Citrate cycle, first carbon oxidation, oxaloacetate => 2-oxoglutarate (module M00010, complete in this genome)
Step 1: Oxaloacetate + Acetyl-CoA => Citrate. Citrate + CoA <=> Acetyl-CoA + H2O + Oxaloacetate (R00351, EC 2.3.3.1, 2.3.3.5). Catalysed by citrate synthase: PQ465_03920; 2-methylcitrate synthase: prpC (PQ465_15285).
Step 2: Citrate => Isocitrate. Reaction R01325 then R01900 or R01324.
Step 3: Isocitrate => 2-Oxoglutarate. Isocitrate + NADP+ <=> Oxalosuccinate + NADPH + H+ (R01899, EC 1.1.1.42). Catalysed by isocitrate dehydrogenase: icd (PQ465_12840). Then: Oxalosuccinate <=> 2-Oxoglutarate + CO2 (R00268, EC 1.1.1.42). Catalysed by isocitrate dehydrogenase: icd. Alternatively: Isocitrate + NADP+ <=> 2-Oxoglutarate + CO2 + NADPH + H+ (R00267, EC 1.1.1.42). Catalysed by isocitrate dehydrogenase: icd.

## Leucine biosynthesis, 2-oxoisovalerate => 2-oxoisocaproate (module M00432, complete in this genome)
Step 1: 3-Methyl-2-oxobutanoic acid + Acetyl-CoA => alpha-Isopropylmalate. Reaction R01213.
Step 2: alpha-Isopropylmalate => (2R,3S)-3-Isopropylmalate. alpha-Isopropylmalate <=> 2-Isopropylmaleate + H2O (R03968, EC 4.2.1.33). Catalysed by 3-isopropylmalate/(R)-2-methylmalate dehydratase large subunit: leuC (PQ465_01410); 3-isopropylmalate/(R)-2-methylmalate dehydratase small subunit: leuD (PQ465_01405). Then: (2R,3S)-3-Isopropylmalate <=> 2-Isopropylmaleate + H2O (R04001, EC 4.2.1.33). Catalysed by 3-isopropylmalate/(R)-2-methylmalate dehydratase large subunit: leuC; 3-isopropylmalate/(R)-2-methylmalate dehydratase small subunit: leuD.
Step 3: (2R,3S)-3-Isopropylmalate => 4-Methyl-2-oxopentanoate. (2R,3S)-3-Isopropylmalate + NAD+ <=> (2S)-2-Isopropyl-3-oxosuccinate + NADH + H+ (R04426, EC 1.1.1.85). Catalysed by 3-isopropylmalate dehydrogenase: leuB (PQ465_01395). Then: 4-Methyl-2-oxopentanoate + CO2 <=> (2S)-2-Isopropyl-3-oxosuccinate (R01652). Non-enzymatic.

## Isoleucine biosynthesis, pyruvate => 2-oxobutanoate (module M00535, partly present)
Step 1: Pyruvate => (R)-2-Methylmalate. Reaction R07399.
Step 2: (R)-2-Methylmalate => 2-Methylmaleate. (R)-2-Methylmalate <=> 2-Methylmaleate + H2O (R03896, EC 4.2.1.35). Catalysed by 3-isopropylmalate/(R)-2-methylmalate dehydratase large subunit: leuC; 3-isopropylmalate/(R)-2-methylmalate dehydratase small subunit: leuD.
Step 3: 2-Methylmaleate => D-erythro-3-Methylmalate. 2-Methylmaleate + H2O <=> D-erythro-3-Methylmalate (R03898, EC 4.2.1.35). Catalysed by 3-isopropylmalate/(R)-2-methylmalate dehydratase large subunit: leuC; 3-isopropylmalate/(R)-2-methylmalate dehydratase small subunit: leuD.
Step 4: D-erythro-3-Methylmalate => 2-Oxobutanoate. 2-Oxobutanoate + CO2 + NADH + H+ <=> D-erythro-3-Methylmalate + NAD+ (R00994, EC 1.1.1.85). Catalysed by 3-isopropylmalate dehydrogenase: leuB.

## Further reactions
  N-Acetyl-L-glutamate => N-Acetyl-L-glutamate 5-phosphate. ATP + N-Acetyl-L-glutamate <=> ADP + N-Acetyl-L-glutamate 5-phosphate (R02649, EC 2.7.2.8). Catalysed by acetylglutamate kinase: argB (PQ465_03020).
  N-Acetyl-L-glutamate 5-phosphate => N-Acetyl-L-glutamate 5-semialdehyde. N-Acetyl-L-glutamate 5-semialdehyde + Orthophosphate + NADP+ <=> N-Acetyl-L-glutamate 5-phosphate + NADPH + H+ (R03443, EC 1.2.1.38). Catalysed by N-acetyl-gamma-glutamyl-phosphate reductase: argC (PQ465_03210).
  Links 2-Oxoglutarate + L-Phenylalanine and L-Glutamate + Phenylpyruvate. L-Phenylalanine + 2-Oxoglutarate <=> Phenylpyruvate + L-Glutamate (R00694, EC 2.6.1.1). Catalysed by aspartate aminotransferase: PQ465_15230.
  Links 2-Oxoglutarate + L-Tyrosine and L-Glutamate + 3-(4-Hydroxyphenyl)pyruvate. L-Tyrosine + 2-Oxoglutarate <=> 3-(4-Hydroxyphenyl)pyruvate + L-Glutamate (R00734, EC 2.6.1.1). Catalysed by aspartate aminotransferase: PQ465_15230.
  2-Oxoglutarate => Succinyl-CoA. 2-Oxoglutarate + CoA + NAD+ <=> Succinyl-CoA + CO2 + NADH + H+ (R08549, EC 1.2.1.105). Catalysed by dihydrolipoyl dehydrogenase: lpdA (PQ465_17625), lpdA (PQ465_17640).
  2-Oxoadipate => Glutaryl-CoA. 2-Oxoadipate + CoA + NAD+ <=> Glutaryl-CoA + CO2 + NADH + H+ (R01933, EC 1.2.1.-). Catalysed by dihydrolipoyl dehydrogenase: lpdA.
  Pyruvate => Acetyl-CoA. Pyruvate + CoA + NAD+ <=> Acetyl-CoA + CO2 + NADH + H+ (R00209, EC 1.2.1.104). Catalysed by pyruvate dehydrogenase E1 component subunit alpha: pdhA (PQ465_02785); dihydrolipoyl dehydrogenase: lpdA.
  3-Methyl-2-oxobutanoic acid => 2-Methylpropanoyl-CoA. 3-Methyl-2-oxobutanoic acid + CoA + NAD+ <=> 2-Methylpropanoyl-CoA + CO2 + NADH + H+ (R01210, EC 1.2.1.25). Catalysed by dihydrolipoyl dehydrogenase: lpdA.
  (S)-3-Methyl-2-oxopentanoic acid => (S)-2-Methylbutanoyl-CoA. (S)-3-Methyl-2-oxopentanoic acid + CoA + NAD+ <=> (S)-2-Methylbutanoyl-CoA + CO2 + NADH + H+ (R03171, EC 1.2.1.25). Catalysed by dihydrolipoyl dehydrogenase: lpdA.
  Oxaloacetate <=> L-Aspartate. L-Aspartate + 2-Oxoglutarate <=> Oxaloacetate + L-Glutamate (R00355, EC 2.6.1.1). Catalysed by aspartate aminotransferase: PQ465_15230.
  alpha-Isopropylmalate => (2R,3S)-3-Isopropylmalate. (2R,3S)-3-Isopropylmalate <=> alpha-Isopropylmalate (R10170, EC 4.2.1.33). Catalysed by 3-isopropylmalate/(R)-2-methylmalate dehydratase large subunit: leuC; 3-isopropylmalate/(R)-2-methylmalate dehydratase small subunit: leuD.
  (2R,3S)-3-Isopropylmalate => 4-Methyl-2-oxopentanoate. (2R,3S)-3-Isopropylmalate + NAD+ <=> 4-Methyl-2-oxopentanoate + CO2 + NADH + H+ (R10052, EC 1.1.1.85). Catalysed by 3-isopropylmalate dehydrogenase: leuB.
  4-Methyl-2-oxopentanoate => 3-Methylbutanoyl-CoA. 4-Methyl-2-oxopentanoate + CoA + NAD+ <=> 3-Methylbutanoyl-CoA + CO2 + NADH + H+ (R01651, EC 1.2.1.25). Catalysed by dihydrolipoyl dehydrogenase: lpdA.
  2-(2'-Methylthio)ethylmalic acid <=> 3-(2'-Methylthio)ethylmalic acid (R08620, EC 4.2.1.170). Catalysed by 3-isopropylmalate/(R)-2-methylmalate dehydratase large subunit: leuC.
  2-(3'-Methylthio)propylmalic acid <=> 3-(3'-Methylthio)propylmalic acid (R08624, EC 4.2.1.170). Catalysed by 3-isopropylmalate/(R)-2-methylmalate dehydratase large subunit: leuC.
  2-(4'-Methylthio)butylmalic acid <=> 3-(4'-Methylthio)butylmalic acid (R08628, EC 4.2.1.170). Catalysed by 3-isopropylmalate/(R)-2-methylmalate dehydratase large subunit: leuC.
  2-(5'-Methylthio)pentylmalic acid <=> 3-(5'-Methylthio)pentylmalic acid (R08634, EC 4.2.1.170). Catalysed by 3-isopropylmalate/(R)-2-methylmalate dehydratase large subunit: leuC.
  2-(6'-Methylthio)hexylmalic acid <=> 3-(6'-Methylthio)hexylmalic acid (R08641, EC 4.2.1.170). Catalysed by 3-isopropylmalate/(R)-2-methylmalate dehydratase large subunit: leuC.
  2-(7'-Methylthio)heptylmalic acid <=> 3-(7'-Methylthio)heptylmalic acid (R08645, EC 4.2.1.170). Catalysed by 3-isopropylmalate/(R)-2-methylmalate dehydratase large subunit: leuC.

## Modules complete in this genome
  Valine/isoleucine biosynthesis, pyruvate => valine / 2-oxobutanoate => isoleucine (M00019)
  Citrate cycle, first carbon oxidation, oxaloacetate => 2-oxoglutarate (M00010)
  Citrate cycle, second carbon oxidation, 2-oxoglutarate => oxaloacetate (M00011)
  Leucine biosynthesis, 2-oxoisovalerate => 2-oxoisocaproate (M00432)
